Transport, solvent extrusion in an organism or community that the file does not name
Subsystem of SRR9219825.asm1 (Gibbons-Lab/2021_microbiome_course_data), a genome-scale metabolic model of an organism or community that the file does not name. It holds 3 reactions and 2 genes.
The model file names no subsystems; reactions are grouped by the subsystem or pathway that their identifiers have in BiGG, VMH, KEGG or MetaCyc, so a group may be only a fragment of its pathway.

reaction | equation | compartment | EC | gene rule | PMID
CMtexabc: Chloramphenicol extrusion via ABC system | ATP [cytosol] + Chloramphenicol [cytosol] + H2O [cytosol] => ADP [cytosol] + Chloramphenicol [extracellular space] + H+ [cytosol] + Phosphate [cytosol] | several | - | k141_20_74 | -
FALDtpp2: Formaldehyde extrusion  pp | Formaldehyde [cytosol] + H+ [periplasm] => Formaldehyde [periplasm] + H+ [cytosol] | several | - | k141_51_153 | -
PEALtabc: Phenylethanol extrusiont via ABC system | ATP [cytosol] + H2O [cytosol] + Phenylethyl alcohol [cytosol] => ADP [cytosol] + H+ [cytosol] + Phenylethyl alcohol [extracellular space] + Phosphate [cytosol] | several | - | k141_20_74 | -

Genes: k141_20_74, k141_51_153